Pathway: Biosynthesis of secondary metabolites - Bradysia coprophila (part 2 of 2)
KEGG pathway bcoo01110
Organism: Bradysia coprophila (Eukaryotes > Animals > Insects > Diptera)
Projected from a reference pathway through KEGG orthologs, so not all of it need apply to this organism.

Further reactions:
* Links Triacylglycerol and 1,2-Diacyl-sn-glycerol. Triacylglycerol + H2O <=> 1,2-Diacyl-sn-glycerol + Fatty acid (R02250, EC 3.1.1.3). Catalysed by pancreatic triacylglycerol lipase: 119069497; gastric triacylglycerol lipase: 119073016, 119085095.
* 1,2-Diacyl-sn-glycerol <=> Phosphatidate. Phosphatidate + H2O <=> 1,2-Diacyl-sn-glycerol + Orthophosphate (R02239, EC 3.1.3.4). Catalysed by phospholipid phosphatase: 119081553, 119082072, 119083390, 119083391, 119083873; phosphatidate phosphatase LPIN: Lpin (119073826).
* Phosphatidylserine <=> Phosphatidylethanolamine. Phosphatidylserine <=> Phosphatidylethanolamine + CO2 (R02055, EC 4.1.1.65). Catalysed by phosphatidylserine decarboxylase: Pisd (119074790).
* Phosphatidylethanolamine <=> Phosphatidate. Phosphatidylethanolamine + H2O <=> Ethanolamine + Phosphatidate (R02051, EC 3.1.4.4). Catalysed by phospholipase D1/2: Pld (119079018); phospholipase D3/4: 119068457.
* Phosphatidate <=> CDP-diacylglycerol. CTP + Phosphatidate <=> Diphosphate + CDP-diacylglycerol (R01799, EC 2.7.7.41). Catalysed by phosphatidate cytidylyltransferase: Cds (119079310).
* Phosphatidylcholine <=> Phosphatidate. Phosphatidylcholine + H2O <=> Phosphatidate + Choline (R01310, EC 3.1.4.4). Catalysed by phospholipase D1/2: Pld; phospholipase D3/4: 119068457.
* Phosphatidate <=> 1-Acyl-sn-glycerol 3-phosphate. Phosphatidate + CoA <=> 1-Acyl-sn-glycerol 3-phosphate + Acyl-CoA (R02241, EC 2.3.1.51). Catalysed by lysophosphatidate acyltransferase: Agpat1 (119075808); lysophosphatidic acid acyltransferase / lysophosphatidylinositol acyltransferase: 119073870, 119080295.
* 1,2-Diacyl-sn-glycerol <=> Phosphatidate. ATP + 1,2-Diacyl-sn-glycerol <=> ADP + Phosphatidate (R02240, EC 2.7.1.107). Catalysed by diacylglycerol kinase (ATP): Dgkepsilon (119066827), rdgA (119069630), Dgk (119073449), 119076505, 119085649.
* Links Triacylglycerol and 1,2-Diacyl-sn-glycerol. Triacylglycerol + CoA <=> 1,2-Diacyl-sn-glycerol + Acyl-CoA (R02251, EC 2.3.1.20). Catalysed by diacylglycerol O-acyltransferase 1: mdy (119076336).
* Phosphatidylcholine <=> (9Z,12Z,15Z)-Octadecatrienoic acid. Phosphatidylcholine + H2O <=> 1-Acyl-sn-glycero-3-phosphocholine + (9Z,12Z,15Z)-Octadecatrienoic acid (R07859, EC 3.1.1.4). Catalysed by secretory phospholipase A2: GIIIspla2 (119071570), GXIVsPLA2 (119083288); calcium-independent phospholipase A2: iPLA2-VIA (119080910); HRAS-like suppressor 3: 119071653, 119081217.
* Phosphatidylcholine <=> (9Z,12Z,15Z)-Octadecatrienoic acid. Phosphatidylcholine + H2O <=> 2-Acyl-sn-glycero-3-phosphocholine + (9Z,12Z,15Z)-Octadecatrienoic acid (R07860, EC 3.1.1.32). Catalysed by HRAS-like suppressor 3: 119071653, 119081217.
* Phosphatidylethanolamine <=> 1,2-Diacyl-sn-glycerol. Phosphatidylethanolamine + H2O <=> 1,2-Diacyl-sn-glycerol + Ethanolamine phosphate (R02052, EC 3.1.4.62). Catalysed by sphingomyelin synthase / ceramide phosphoethanolamine synthase / phosphatidylethanolamine phospholipase C: 119080637, 119082332; ceramide phosphoethanolamine synthase / phosphatidylethanolamine phospholipase C: 119081213.
* Phosphatidylethanolamine <=> Phosphatidyl-N-methylethanolamine. S-Adenosyl-L-methionine + Phosphatidylethanolamine <=> S-Adenosyl-L-homocysteine + Phosphatidyl-N-methylethanolamine (R02056, EC 2.1.1.17). Catalysed by phosphatidylethanolamine/phosphatidyl-N-methylethanolamine N-methyltransferase: 119076954.
* Phosphatidyl-N-methylethanolamine <=> Phosphatidyl-N-dimethylethanolamine. S-Adenosyl-L-methionine + Phosphatidyl-N-methylethanolamine <=> S-Adenosyl-L-homocysteine + Phosphatidyl-N-dimethylethanolamine (R03424, EC 2.1.1.71). Catalysed by phosphatidylethanolamine/phosphatidyl-N-methylethanolamine N-methyltransferase: 119076954.
* Phosphatidyl-N-dimethylethanolamine <=> Phosphatidylcholine. S-Adenosyl-L-methionine + Phosphatidyl-N-dimethylethanolamine <=> S-Adenosyl-L-homocysteine + Phosphatidylcholine (R01320, EC 2.1.1.71). Catalysed by phosphatidylethanolamine/phosphatidyl-N-methylethanolamine N-methyltransferase: 119076954.
* Phosphatidylethanolamine <=> 1,2-Diacyl-sn-glycerol. CDP-ethanolamine + 1,2-Diacyl-sn-glycerol <=> CMP + Phosphatidylethanolamine (R02057, EC 2.7.8.1). Catalysed by ethanolaminephosphotransferase: 119072789, bbc (119075529), 119085917, 119085995.
* ADP <=> ATP. ATP + NDP <=> ADP + Nucleoside triphosphate (R00331, EC 2.7.4.6). Catalysed by nucleoside-diphosphate kinase: nmdyn-D6 (119066934), 119073401, awd (119079439), nmdyn-D7 (119081448), 119085850.
* L-Ornithine <=> L-Glutamate 5-semialdehyde. L-Ornithine + 2-Oxoglutarate <=> L-Glutamate 5-semialdehyde + L-Glutamate (R00667, EC 2.6.1.13). Catalysed by ornithine--oxo-acid transaminase: Oat (119072446).
* L-Glutamate 5-semialdehyde <=> L-Glutamyl 5-phosphate. L-Glutamate 5-semialdehyde + Orthophosphate + NADP+ <=> L-Glutamyl 5-phosphate + NADPH + H+ (R03313, EC 1.2.1.41). Catalysed by delta-1-pyrroline-5-carboxylate synthetase: P5CS.
* L-Ornithine <=> Putrescine. L-Ornithine <=> Putrescine + CO2 (R00670, EC 4.1.1.17). Catalysed by ornithine decarboxylase: 119071521, 119080889, 119084193.
* N-Methylputrescine <=> 1-Methylpyrrolinium. N-Methylputrescine + Oxygen + H+ <=> 1-Methylpyrrolinium + Hydrogen peroxide + Ammonia (R04027, EC 1.4.3.21). Catalysed by primary-amine oxidase: 119071654.
* S-Adenosylmethioninamine + Putrescine <=> Spermidine. S-Adenosylmethioninamine + Putrescine <=> 5'-Methylthioadenosine + Spermidine (R01920, EC 2.5.1.16). Catalysed by spermidine synthase: SpdS (119084220).
* sn-Glycerol 3-phosphate <=> Glycerone phosphate. sn-Glycerol 3-phosphate + NAD+ <=> Glycerone phosphate + NADH + H+ (R00842, EC 1.1.1.8). Catalysed by glycerol-3-phosphate dehydrogenase (NAD+): Gpdh1 (119068156).
* sn-Glycerol 3-phosphate <=> Glycerone phosphate. sn-Glycerol 3-phosphate + FAD <=> Glycerone phosphate + FADH2 (R00848, EC 1.1.5.3). Catalysed by glycerol-3-phosphate dehydrogenase: Gpo1 (119083168).
* sn-Glycerol 3-phosphate <=> 1-Acyl-sn-glycerol 3-phosphate. sn-Glycerol 3-phosphate + Acyl-CoA <=> 1-Acyl-sn-glycerol 3-phosphate + CoA (R00851, EC 2.3.1.15). Catalysed by glycerol-3-phosphate O-acyltransferase 1/2: mino (119067982); glycerol-3-phosphate O-acyltransferase 3/4: Gpat4 (119075375).
* D-Ribulose 5-phosphate <=> D-Xylulose 5-phosphate (R01529, EC 5.1.3.1). Catalysed by ribulose-phosphate 3-epimerase: Rpe (119079392).
* 4-Hydroxy-3-polyprenylbenzoate <=> 3,4-Dihydroxy-5-polyprenylbenzoate. 4-Hydroxy-3-polyprenylbenzoate + 2 Reduced [2Fe-2S] ferredoxin + Oxygen + 2 H+ <=> 3,4-Dihydroxy-5-polyprenylbenzoate + 2 Oxidized [2Fe-2S] ferredoxin + H2O (R08770, EC 1.14.15.45). Catalysed by 4-hydroxy-3-polyprenylbenzoate 5-hydroxylase / 2-methoxy-6-polyprenylphenol 4-hydroxylase: Coq6 (119070612).
* 3,4-Dihydroxy-5-polyprenylbenzoate <=> 3-Methoxy-4-hydroxy-5-polyprenylbenzoate. 3,4-Dihydroxy-5-polyprenylbenzoate + S-Adenosyl-L-methionine <=> 3-Methoxy-4-hydroxy-5-polyprenylbenzoate + S-Adenosyl-L-homocysteine (R08771, EC 2.1.1.114). Catalysed by polyprenyldihydroxybenzoate methyltransferase / 3-demethylubiquinol 3-O-methyltransferase: Coq3 (119078812).
* 2-Polyprenyl-6-methoxyphenol <=> 2-Polyprenyl-6-methoxy-1,4-benzoquinone. 2-Polyprenyl-6-methoxyphenol + Oxygen <=> 2-Polyprenyl-6-methoxy-1,4-benzoquinone + H2O (R08773, EC 1.14.13.-). Catalysed by 4-hydroxy-3-polyprenylbenzoate 5-hydroxylase / 2-methoxy-6-polyprenylphenol 4-hydroxylase: Coq6.
* 2-Polyprenyl-6-methoxy-1,4-benzoquinone <=> 2-Polyprenyl-3-methyl-6-methoxy-1,4-benzoquinone. 2-Polyprenyl-6-methoxy-1,4-benzoquinone + S-Adenosyl-L-methionine <=> 2-Polyprenyl-3-methyl-6-methoxy-1,4-benzoquinone + S-Adenosyl-L-homocysteine (R08774). Catalysed by 2-methoxy-6-polyprenyl-1,4-benzoquinol methylase: Coq5.
* 2-Polyprenyl-3-methyl-6-methoxy-1,4-benzoquinone <=> 2-Polyprenyl-3-methyl-5-hydroxy-6-methoxy-1,4-benzoquinone. 2-Polyprenyl-3-methyl-6-methoxy-1,4-benzoquinone + Reduced acceptor + Oxygen <=> 2-Polyprenyl-3-methyl-5-hydroxy-6-methoxy-1,4-benzoquinone + Acceptor + H2O (R08775, EC 1.14.13.-). Catalysed by 3-demethoxyubiquinol 3-hydroxylase: Coq7.
* 2-Polyprenyl-3-methyl-5-hydroxy-6-methoxy-1,4-benzoquinone <=> Ubiquinone. 2-Polyprenyl-3-methyl-5-hydroxy-6-methoxy-1,4-benzoquinone + S-Adenosyl-L-methionine <=> Ubiquinone + S-Adenosyl-L-homocysteine (R08781, EC 2.1.1.64). Catalysed by polyprenyldihydroxybenzoate methyltransferase / 3-demethylubiquinol 3-O-methyltransferase: Coq3.
* 2-Polyprenyl-3-methyl-6-methoxy-1,4-benzoquinone <=> 2-Polyprenyl-3-methyl-5-hydroxy-6-methoxy-1,4-benzoquinone. 2-Polyprenyl-3-methyl-6-methoxy-1,4-benzoquinone + NADH + Oxygen <=> 2-Polyprenyl-3-methyl-5-hydroxy-6-methoxy-1,4-benzoquinone + NAD+ + H2O (R13408, EC 1.14.13.253). Catalysed by 3-demethoxyubiquinone 3-hydroxylase (NADH): Coq7.
* D-Fructose 6-phosphate <=> D-Fructose 1,6-bisphosphate. ATP + D-Fructose 6-phosphate <=> ADP + D-Fructose 1,6-bisphosphate (R00756, EC 2.7.1.11). Catalysed by 6-phosphofructokinase 1: Pfk (119073997).
* D-Fructose 1,6-bisphosphate <=> Glycerone phosphate + D-Glyceraldehyde 3-phosphate (R01068, EC 4.1.2.13). Catalysed by fructose-bisphosphate aldolase, class I: 119066266.
* D-Glyceraldehyde 3-phosphate <=> Glycerone phosphate (R01015, EC 5.3.1.1). Catalysed by triosephosphate isomerase (TIM): Tpi (119067891).
* D-Glyceraldehyde 3-phosphate <=> 3-Phospho-D-glyceroyl phosphate. D-Glyceraldehyde 3-phosphate + Orthophosphate + NAD+ <=> 3-Phospho-D-glyceroyl phosphate + NADH + H+ (R01061, EC 1.2.1.12). Catalysed by glyceraldehyde 3-phosphate dehydrogenase (phosphorylating): 119072496.
* D-Glyceraldehyde 3-phosphate + D-Fructose 6-phosphate <=> D-Erythrose 4-phosphate + D-Xylulose 5-phosphate. D-Fructose 6-phosphate + D-Glyceraldehyde 3-phosphate <=> D-Erythrose 4-phosphate + D-Xylulose 5-phosphate (R01067, EC 2.2.1.1). Catalysed by transketolase: 119075006.
* D-Glyceraldehyde 3-phosphate + Sedoheptulose 7-phosphate <=> D-Xylulose 5-phosphate + D-Ribose 5-phosphate. Sedoheptulose 7-phosphate + D-Glyceraldehyde 3-phosphate <=> D-Ribose 5-phosphate + D-Xylulose 5-phosphate (R01641, EC 2.2.1.1). Catalysed by transketolase: 119075006.
* D-Ribose 5-phosphate <=> 5-Phospho-alpha-D-ribose 1-diphosphate. ATP + D-Ribose 5-phosphate <=> AMP + 5-Phospho-alpha-D-ribose 1-diphosphate (R01049, EC 2.7.6.1). Catalysed by ribose-phosphate pyrophosphokinase: 119082191, 119083449.
* D-Ribose 5-phosphate <=> D-Ribulose 5-phosphate (R01056, EC 5.3.1.6). Catalysed by ribose 5-phosphate isomerase A: Rpi (119071295).
* D-Glyceraldehyde 3-phosphate + Sedoheptulose 7-phosphate <=> D-Erythrose 4-phosphate + D-Fructose 6-phosphate. Sedoheptulose 7-phosphate + D-Glyceraldehyde 3-phosphate <=> D-Erythrose 4-phosphate + D-Fructose 6-phosphate (R08575, EC 2.2.1.2). Catalysed by transaldolase: Taldo (119076942).
* D-Fructose 6-phosphate <=> D-Fructose 1,6-bisphosphate. D-Fructose 1,6-bisphosphate + H2O <=> D-Fructose 6-phosphate + Orthophosphate (R00762, EC 3.1.3.11). Catalysed by fructose-1,6-bisphosphatase I: fbp (119080068).
* 2-Oxoadipate <=> Glutaryl-CoA. 2-Oxoadipate + CoA + NAD+ <=> Glutaryl-CoA + CO2 + NADH + H+ (R01933, EC 1.2.1.-). Catalysed by dihydrolipoyl dehydrogenase: 119083169; 2-oxoglutarate dehydrogenase E2 component (dihydrolipoamide succinyltransferase): 119070411; 2-oxoadipate dehydrogenase E1 component: 119074152.
* Glutaryl-CoA <=> Crotonoyl-CoA. Glutaryl-CoA + Electron-transferring flavoprotein <=> Crotonoyl-CoA + Reduced electron-transferring flavoprotein + CO2 (R02488, EC 1.3.8.6). Catalysed by glutaryl-CoA dehydrogenase: 119082243.
* L-2-Aminoadipate 6-semialdehyde <=> N6-(L-1,3-Dicarboxypropyl)-L-lysine. N6-(L-1,3-Dicarboxypropyl)-L-lysine + NAD+ + H2O <=> L-Glutamate + L-2-Aminoadipate 6-semialdehyde + NADH + H+ (R02313, EC 1.5.1.9). Catalysed by alpha-aminoadipic semialdehyde synthase: LKRSDH (119072875).
* N6-(L-1,3-Dicarboxypropyl)-L-lysine <=> L-Lysine. N6-(L-1,3-Dicarboxypropyl)-L-lysine + NADP+ + H2O <=> L-Lysine + 2-Oxoglutarate + NADPH + H+ (R00716, EC 1.5.1.8). Catalysed by alpha-aminoadipic semialdehyde synthase: LKRSDH.
* L-2-Aminoadipate <=> L-2-Aminoadipate 6-semialdehyde. L-2-Aminoadipate 6-semialdehyde + NAD+ + H2O <=> L-2-Aminoadipate + NADH + H+ (R03102, EC 1.2.1.31). Catalysed by aldehyde dehydrogenase family 7 member A1: Aldh7A1.
* L-2-Aminoadipate <=> L-2-Aminoadipate 6-semialdehyde. L-2-Aminoadipate 6-semialdehyde + NADP+ + H2O <=> L-2-Aminoadipate + NADPH + H+ (R03103, EC 1.2.1.31). Catalysed by aldehyde dehydrogenase family 7 member A1: Aldh7A1.
* Cephalosporin C <=> (7R)-7-(5-Carboxy-5-oxopentanoyl)aminocephalosporinate. Cephalosporin C + H2O + Oxygen <=> (7R)-7-(5-Carboxy-5-oxopentanoyl)aminocephalosporinate + Ammonia + Hydrogen peroxide (R07400, EC 1.4.3.3). Catalysed by D-amino-acid oxidase: Daao2 (119068447).
* S-Adenosyl-L-methionine <=> S-Adenosylmethioninamine. S-Adenosyl-L-methionine + H+ <=> S-Adenosylmethioninamine + CO2 (R00178, EC 4.1.1.50). Catalysed by S-adenosylmethionine decarboxylase: SamDC (119082757).
* L-Arginine <=> Urea + L-Ornithine. L-Arginine + H2O <=> L-Ornithine + Urea (R00551, EC 3.5.3.1). Catalysed by arginase: arg (119074482).
* L-Arginine <=> L-Citrulline. 2 L-Arginine + 4 Oxygen + 3 NADPH + 3 H+ <=> 2 Nitric oxide + 2 L-Citrulline + 3 NADP+ + 4 H2O (R00557, EC 1.14.13.39). Catalysed by nitric-oxide synthase, brain: 119078115, Nos (119085893); nitric-oxide synthase, inducible: 119080983.
* Isocitrate <=> 2-Oxoglutarate. Isocitrate + NAD+ <=> 2-Oxoglutarate + CO2 + NADH + H+ (R00709, EC 1.1.1.41). Catalysed by isocitrate dehydrogenase (NAD+): Idh3b (119069427), Idh3a (119077899), Idh3g (119084347).
* Isocitrate <=> Oxalosuccinate. Isocitrate + NADP+ <=> Oxalosuccinate + NADPH + H+ (R01899, EC 1.1.1.42). Catalysed by isocitrate dehydrogenase: 119068476, Idh (119073761).
* Oxalosuccinate <=> 2-Oxoglutarate. Oxalosuccinate <=> 2-Oxoglutarate + CO2 (R00268, EC 1.1.1.42). Catalysed by isocitrate dehydrogenase: 119068476, Idh.
* (S)-Malate <=> Fumarate. (S)-Malate <=> Fumarate + H2O (R01082, EC 4.2.1.2). Catalysed by fumarate hydratase, class II: 119074452.
* D-Glucose 1-phosphate <=> alpha-D-Glucose 6-phosphate (R00959, EC 5.4.2.2). Catalysed by phosphoglucomutase: Pgm1 (119076429), Pgm2a (119081920).
* alpha-D-Glucose 6-phosphate <=> beta-D-Glucose 6-phosphate (R02739, EC 5.1.3.15, 5.3.1.9). Catalysed by glucose-6-phosphate 1-epimerase: 119085142; glucose-6-phosphate isomerase: Pgi (119085323).
* beta-D-Glucose 6-phosphate <=> D-Glucono-1,5-lactone 6-phosphate. beta-D-Glucose 6-phosphate + NADP+ <=> D-Glucono-1,5-lactone 6-phosphate + NADPH + H+ (R02736, EC 1.1.1.363, 1.1.1.49). Catalysed by glucose-6-phosphate 1-dehydrogenase: Zw (119070409), 119084263.
* D-Glucono-1,5-lactone 6-phosphate <=> 6-Phospho-D-gluconate. D-Glucono-1,5-lactone 6-phosphate + H2O <=> 6-Phospho-D-gluconate (R02035, EC 3.1.1.31). Catalysed by 6-phosphogluconolactonase: Pgls (119071517).
* 6-Phospho-D-gluconate <=> D-Ribulose 5-phosphate. 6-Phospho-D-gluconate + NADP+ <=> D-Ribulose 5-phosphate + CO2 + NADPH + H+ (R01528, EC 1.1.1.44). Catalysed by 6-phosphogluconate dehydrogenase: Pgd (119078074).
* 6-Phospho-D-gluconate <=> D-Ribulose 5-phosphate. 6-Phospho-D-gluconate + NAD+ <=> D-Ribulose 5-phosphate + CO2 + NADH + H+ (R10221, EC 1.1.1.343). Catalysed by 6-phosphogluconate dehydrogenase: Pgd.
* beta-D-Glucose 6-phosphate <=> D-Glucono-1,5-lactone 6-phosphate. beta-D-Glucose 6-phosphate + NAD+ <=> D-Glucono-1,5-lactone 6-phosphate + NADH + H+ (R10907, EC 1.1.1.363). Catalysed by glucose-6-phosphate 1-dehydrogenase: Zw, 119084263.
* alpha-D-Glucose 6-phosphate <=> beta-D-Fructose 6-phosphate (R02740, EC 5.3.1.9). Catalysed by glucose-6-phosphate isomerase: Pgi.
* alpha-D-Glucose 6-phosphate <=> D-Fructose 6-phosphate (R13199, EC 5.3.1.9). Catalysed by glucose-6-phosphate isomerase: Pgi.
* D-Glucose 1-phosphate <=> D-Glucose 6-phosphate (R08639, EC 5.4.2.2). Catalysed by phosphoglucomutase: Pgm1, Pgm2a.
* D-Glucose 6-phosphate <=> D-Glucose. ATP + D-Glucose <=> ADP + D-Glucose 6-phosphate (R00299, EC 2.7.1.1). Catalysed by hexokinase: 119066381, Hex-A (119070984), 119079496, 119081039, 119083460.
* D-Glucose <=> D-Glucono-1,5-lactone. D-Glucose + Quinone <=> D-Glucono-1,5-lactone + Hydroquinone (R00305, EC 1.1.5.9). Catalysed by glucose 1-dehydrogenase (FAD, quinone): 119069454, Gld (119071627).
* D-Glucono-1,5-lactone <=> D-Gluconic acid. D-Glucono-1,5-lactone + H2O <=> D-Gluconic acid (R01519, EC 3.1.1.17). Catalysed by gluconolactonase: 119066506, 119074097, 119080180.
* D-Glucose 6-phosphate <=> D-Glucose. D-Glucose 6-phosphate + H2O <=> D-Glucose + Orthophosphate (R00303, EC 3.1.3.9). Catalysed by glucose-6-phosphatase: 119074499, 119080483.
* D-Glucose 6-phosphate <=> D-Fructose 6-phosphate (R00771, EC 5.3.1.9). Catalysed by glucose-6-phosphate isomerase: Pgi.
* D-Glucose 6-phosphate <=> 1D-myo-Inositol 3-phosphate (R07324, EC 5.5.1.4). Catalysed by myo-inositol-1-phosphate synthase: Inos (119071376).
* 1D-myo-Inositol 3-phosphate <=> myo-Inositol. 1D-myo-Inositol 3-phosphate + H2O <=> myo-Inositol + Orthophosphate (R01187, EC 3.1.3.25). Catalysed by myo-inositol-1(or 4)-monophosphatase: 119078309, 119083707.
* Starch <=> D-Glucose 1-phosphate. Starch + Orthophosphate <=> Amylose + D-Glucose 1-phosphate (R02111, EC 2.4.1.1). Catalysed by glycogen phosphorylase: Glyp (119066745); glycogen debranching enzyme: 119077293.
* Starch <=> Maltose + Dextrin. Starch <=> Dextrin + Maltose (R02112, EC 3.2.1.1). Catalysed by alpha-amylase: 119071111, 119071114, 119071115, 119071116, 119071117, 119080227, 119082209, 119085813.
* Maltodextrin <=> Maltose. Maltodextrin + H2O <=> Maltose (R11262, EC 3.2.1.1). Catalysed by alpha-amylase: 119071111, 119071114, 119071115, 119071116, 119071117, 119080227, 119082209, 119085813.
* alpha,alpha-Trehalose <=> D-Glucose. alpha,alpha-Trehalose + H2O <=> 2 D-Glucose (R00010, EC 3.2.1.28). Catalysed by alpha,alpha-trehalase: 119072190, 119083546.
* Succinate <=> Succinyl-CoA. GTP + Succinate + CoA <=> GDP + Orthophosphate + Succinyl-CoA (R00432, EC 6.2.1.4). Catalysed by succinyl-CoA synthetase alpha subunit: Scsalpha1 (119084304); succinyl-CoA synthetase beta subunit: ScsbetaA (119073636), ScsbetaG (119081260).
* Succinate <=> Succinyl-CoA. ITP + Succinate + CoA <=> IDP + Orthophosphate + Succinyl-CoA (R00727, EC 6.2.1.4). Catalysed by succinyl-CoA synthetase alpha subunit: Scsalpha1; succinyl-CoA synthetase beta subunit: ScsbetaA, ScsbetaG.
* Succinate <=> Fumarate. Quinone + Succinate <=> Hydroquinone + Fumarate (R02164, EC 1.3.5.1). Catalysed by succinate dehydrogenase (ubiquinone) flavoprotein subunit: SdhA (119071172); succinate dehydrogenase (ubiquinone) iron-sulfur subunit: SdhB (119076703); succinate dehydrogenase (ubiquinone) cytochrome b560 subunit: 119066892; succinate dehydrogenase (ubiquinone) membrane anchor subunit: SdhD (119070381).
* L-Threonine <=> Glycine. L-Threonine <=> Glycine + Acetaldehyde (R00751, EC 4.1.2.48). Catalysed by threonine aldolase: 119070468.
* L-Threonine <=> 2-Oxobutanoate. L-Threonine <=> 2-Oxobutanoate + Ammonia (R00996, EC 4.3.1.19). Catalysed by threonine dehydratase: 119072635, 119074860, 119085107; L-serine/L-threonine ammonia-lyase: 119075550, 119079726, 119079958, 119082974.
* Fe-coproporphyrin III <=> Coproporphyrin III. Fe-coproporphyrin III + 2 H+ <=> Coproporphyrin III + Fe2+ (R11329, EC 4.99.1.9). Catalysed by protoporphyrin/coproporphyrin ferrochelatase: FeCH.
* Aminofructose 6-phosphate <=> Iminoerythrose 4-phosphate. Aminofructose 6-phosphate + D-Ribose 5-phosphate <=> Iminoerythrose 4-phosphate + Sedoheptulose 7-phosphate (R06590, EC 2.2.1.1). Catalysed by transketolase: 119075006.
* Cadaverine <=> 5-Aminopentanal. Cadaverine + H2O + Oxygen <=> 5-Aminopentanal + Ammonia + Hydrogen peroxide (R06740, EC 1.4.3.21). Catalysed by primary-amine oxidase: 119071654.
* AMP <=> ADP. ATP + AMP <=> 2 ADP (R00127, EC 2.7.4.3). Catalysed by adenylate kinase: Ak2 (119079872), Ak1 (119085441); adenylate kinase: Ak6 (119080929).
* AMP <=> IMP. AMP + H2O <=> IMP + Ammonia (R00181, EC 3.5.4.6). Catalysed by AMP deaminase: AMPdeam (119067161).
* IMP <=> 1-(5'-Phosphoribosyl)-5-formamido-4-imidazolecarboxamide. IMP + H2O <=> 1-(5'-Phosphoribosyl)-5-formamido-4-imidazolecarboxamide (R01127, EC 3.5.4.10). Catalysed by phosphoribosylaminoimidazolecarboxamide formyltransferase / IMP cyclohydrolase: 119067355.
* IMP <=> Xanthosine 5'-phosphate. IMP + NAD+ + H2O <=> Xanthosine 5'-phosphate + NADH + H+ (R01130, EC 1.1.1.205). Catalysed by IMP dehydrogenase: ras (119073267).
* Xanthosine 5'-phosphate <=> Xanthosine. Xanthosine 5'-phosphate + H2O <=> Xanthosine + Orthophosphate (R02719, EC 3.1.3.5). Catalysed by 5'-nucleotidase: Nt5b (119067295), 119073067, 119075655, 119082254; 5'-nucleotidase: 119071700.
* Xanthosine <=> Xanthine. Xanthosine + Orthophosphate <=> Xanthine + alpha-D-Ribose 1-phosphate (R02297, EC 2.4.2.1). Catalysed by purine-nucleoside phosphorylase: 119071850, 119075079.
* AMP <=> ADP. Nucleoside triphosphate + AMP <=> NDP + ADP (R00333, EC 2.7.4.10). Catalysed by nucleoside-triphosphate--adenylate kinase: Ak3 (119072824).
* L-Asparagine <=> L-Aspartate. L-Asparagine + H2O <=> L-Aspartate + Ammonia (R00485, EC 3.5.1.1). Catalysed by L-asparaginase / beta-aspartyl-peptidase: 119069916, 119069917, 119085900.
* Sulfate <=> Adenylyl sulfate. ATP + Sulfate <=> Diphosphate + Adenylyl sulfate (R00529, EC 2.7.7.4). Catalysed by 3'-phosphoadenosine 5'-phosphosulfate synthase: Papss (119073755).
* L-Asparagine <=> L-Aspartate. ATP + L-Aspartate + L-Glutamine + H2O <=> AMP + Diphosphate + L-Asparagine + L-Glutamate (R00578, EC 6.3.5.4). Catalysed by asparagine synthase (glutamine-hydrolysing): 119070373, AsnS (119071399).
* N-Acetylornithine <=> L-Ornithine. N-Acetylornithine + H2O <=> Acetate + L-Ornithine (R00669, EC 3.5.1.14). Catalysed by aminoacylase: 119069079, 119070819, 119072255, 119073796, 119075842, 119076770, 119077330, 119078571, 119080728, 119080735, 119083576, 119084316.
* (S)-Lactate <=> Pyruvate. (S)-Lactate + NAD+ <=> Pyruvate + NADH + H+ (R00703, EC 1.1.1.27). Catalysed by L-lactate dehydrogenase: Ldh (119077504).
* Ethanol <=> Acetaldehyde. Ethanol + NADP+ <=> Acetaldehyde + NADPH + H+ (R00746, EC 1.1.1.2). Catalysed by alcohol dehydrogenase (NADP+): 119067229, 119071849, 119073583.
* Ethanol <=> Acetaldehyde. Ethanol + NAD+ <=> Acetaldehyde + NADH + H+ (R00754, EC 1.1.1.1). Catalysed by S-(hydroxymethyl)glutathione dehydrogenase / alcohol dehydrogenase: Fdh (119068727), 119071929, 119084974, 119084975.
* 5-Phosphoribosylamine <=> 5-Phospho-alpha-D-ribose 1-diphosphate. 5-Phosphoribosylamine + Diphosphate + L-Glutamate <=> L-Glutamine + 5-Phospho-alpha-D-ribose 1-diphosphate + H2O (R01072, EC 2.4.2.14). Catalysed by amidophosphoribosyltransferase: 119068980.
* L-Leucine <=> 4-Methyl-2-oxopentanoate. L-Leucine + 2-Oxoglutarate <=> 4-Methyl-2-oxopentanoate + L-Glutamate (R01090, EC 2.6.1.42). Catalysed by branched-chain amino acid aminotransferase: Bcat.
* Butanoyl-CoA <=> Crotonoyl-CoA. Butanoyl-CoA + FAD <=> FADH2 + Crotonoyl-CoA (R01175, EC 1.3.3.6, 1.3.8.1, 1.3.8.7). Catalysed by acyl-CoA oxidase: 119070094, 119074113, 119075875, 119078730, 119079900, 119080416, 119080561, 119084630; butyryl-CoA dehydrogenase: Arc42 (119068376), 119081966; acyl-CoA dehydrogenase: 119071033, 119071034, 119080183, 119080187, 119080460; short-chain 2-methylacyl-CoA dehydrogenase: 119068617.
* L-Asparagine <=> 3-Cyano-L-alanine. L-Asparagine <=> 3-Cyano-L-alanine + H2O (R01267, EC 3.5.5.4, 4.2.1.65). Catalysed by beta-cyano-L-alanine hydratase/nitrilase: 119072218, 119077145.
* alpha-D-Glucose <=> beta-D-Glucose (R01602, EC 5.1.3.3). Catalysed by aldose 1-epimerase: 119072848, 119073982, 119073984, 119074249.
* beta-D-Glucose <=> beta-D-Glucose 6-phosphate. ATP + beta-D-Glucose <=> ADP + beta-D-Glucose 6-phosphate (R01600, EC 2.7.1.1). Catalysed by hexokinase: 119066381, Hex-A, 119079496, 119081039, 119083460.
* alpha-D-Glucose <=> alpha-D-Glucose 6-phosphate. ATP + alpha-D-Glucose <=> ADP + alpha-D-Glucose 6-phosphate (R01786, EC 2.7.1.1). Catalysed by hexokinase: 119066381, Hex-A, 119079496, 119081039, 119083460.
* (S)-3-Hydroxybutanoyl-CoA <=> Acetoacetyl-CoA. (S)-3-Hydroxybutanoyl-CoA + NAD+ <=> Acetoacetyl-CoA + NADH + H+ (R01975, EC 1.1.1.35). Catalysed by 3-hydroxyacyl-CoA dehydrogenase: 119082371, 119082373.
* 2-Hexaprenyl-3-methyl-5-hydroxy-6-methoxy-1,4-benzoquinone <=> Ubiquinone-6. 2-Hexaprenyl-3-methyl-5-hydroxy-6-methoxy-1,4-benzoquinone + S-Adenosyl-L-methionine <=> Ubiquinone-6 + S-Adenosyl-L-homocysteine (R02175, EC 2.1.1.64). Catalysed by polyprenyldihydroxybenzoate methyltransferase / 3-demethylubiquinol 3-O-methyltransferase: Coq3.
* Bilirubin <=> Bilirubin beta-diglucuronide. 2 UDP-glucuronate + Bilirubin <=> 2 UDP + Bilirubin beta-diglucuronide (R02389, EC 2.4.1.17). Catalysed by glucuronosyltransferase: 119066150, 119066782, 119068929, 119070352, 119070428, 119070626, 119070946, 119070948, 119070950, 119071198, 119071410, 119072973, 119072974, 119073138, 119073213, 119073240, 119073242, 119073333, 119073334, 119074361, 119076516, 119076807, 119077740, 119078979, 119080772, 119081013, 119082538, 119082767, 119082769, 119082770, 119082939, 119083017, 119083666, 119083890, 119085735, 119085882.
* Bilirubin beta-diglucuronide <=> D-Urobilinogen. Bilirubin beta-diglucuronide + 2 H2O + 3 Reduced acceptor <=> D-Urobilinogen + 2 D-Glucuronate + 3 Acceptor (R04979, EC 3.2.1.31). Catalysed by beta-glucuronidase: 119066684, 119066686, 119066687, 119071386.
* Bilirubin <=> Biliverdin. Bilirubin + NAD+ <=> Biliverdin + NADH + H+ (R02391, EC 1.3.1.24). Catalysed by biliverdin reductase / flavin reductase: 119067850.
* Bilirubin <=> Biliverdin. Bilirubin + NADP+ <=> Biliverdin + NADPH + H+ (R02393, EC 1.3.1.24). Catalysed by biliverdin reductase / flavin reductase: 119067850.
* Long-chain acyl-CoA <=> Long-chain alcohol. Long-chain acyl-CoA + 2 NADPH + 2 H+ <=> Long-chain alcohol + 2 NADP+ + CoA (R10104, EC 1.2.1.84). Catalysed by alcohol-forming fatty acyl-CoA reductase: 119068468, 119070614, 119071074, 119072428, 119073683, 119073937, 119073939, 119074400, 119074514, 119074609, 119075452, 119076541, 119076773, 119077465, wat (119078371), 119078513, 119079064, 119079133, 119080937, 119081305, 119085355, 119085383.
* (S)-3-Hydroxybutanoyl-CoA <=> Crotonoyl-CoA. (S)-3-Hydroxybutanoyl-CoA <=> Crotonoyl-CoA + H2O (R03026, EC 4.2.1.17). Catalysed by enoyl-CoA hydratase: Echs1 (119069836); enoyl-CoA hydratase / long-chain 3-hydroxyacyl-CoA dehydrogenase: Mtpalpha (119072832).
* (S)-2-Methylbutanoyl-CoA <=> 2-Methylbut-2-enoyl-CoA. (S)-2-Methylbutanoyl-CoA + Acceptor <=> 2-Methylbut-2-enoyl-CoA + Reduced acceptor (R03172, EC 1.3.8.1, 1.3.8.5, 1.3.8.7). Catalysed by butyryl-CoA dehydrogenase: Arc42, 119081966; acyl-CoA dehydrogenase: 119071033, 119071034, 119080183, 119080187, 119080460; short-chain 2-methylacyl-CoA dehydrogenase: 119068617.
* Links (S)-2-Methylbutanoyl-CoA and CoA. (S)-2-Methylbutanoyl-CoA + Enzyme N6-(dihydrolipoyl)lysine <=> CoA + [Dihydrolipoyllysine-residue (2-methylpropanoyl)transferase] S-(2-methylbutanoyl)dihydrolipoyllysine (R03174, EC 2.3.1.168). Catalysed by 2-oxoisovalerate dehydrogenase E2 component (dihydrolipoyl transacylase): Dbct (119068983).
* (2E,6E)-Farnesol <=> 2-trans,6-trans-Farnesal. (2E,6E)-Farnesol + NADP+ <=> 2-trans,6-trans-Farnesal + NADPH + H+ (R03264, EC 1.1.1.216). Catalysed by NADP+-dependent farnesol dehydrogenase: 119074380, 119075080, 119075347, 119075967, 119076355, 119076794, 119080894, 119083286, 119084782, 119084790, 119084799.
* Calcidiol <=> Vitamin D3. Calcidiol + [Oxidized NADPH---hemoprotein reductase] + H2O <=> Vitamin D3 + [Reduced NADPH---hemoprotein reductase] + Oxygen (R03611, EC 1.14.14.24). Catalysed by vitamin D 25-hydroxylase: 119085253.
* 5-Phosphoribosylamine <=> 5'-Phosphoribosylglycinamide. ATP + 5-Phosphoribosylamine + Glycine <=> ADP + Orthophosphate + 5'-Phosphoribosylglycinamide (R04144, EC 6.3.4.13). Catalysed by phosphoribosylamine--glycine ligase / phosphoribosylglycinamide formyltransferase / phosphoribosylformylglycinamidine cyclo-ligase: Gart (119085954).
* 5'-Phosphoribosylglycinamide <=> 5'-Phosphoribosyl-N-formylglycinamide. 10-Formyltetrahydrofolate + 5'-Phosphoribosylglycinamide <=> Tetrahydrofolate + 5'-Phosphoribosyl-N-formylglycinamide (R04325, EC 2.1.2.2). Catalysed by phosphoribosylamine--glycine ligase / phosphoribosylglycinamide formyltransferase / phosphoribosylformylglycinamidine cyclo-ligase: Gart.
* 5'-Phosphoribosyl-N-formylglycinamide <=> 2-(Formamido)-N1-(5'-phosphoribosyl)acetamidine. ATP + 5'-Phosphoribosyl-N-formylglycinamide + L-Glutamine + H2O <=> ADP + Orthophosphate + 2-(Formamido)-N1-(5'-phosphoribosyl)acetamidine + L-Glutamate (R04463, EC 6.3.5.3). Catalysed by phosphoribosylformylglycinamidine synthase: Pfas (119070966).
* 2-(Formamido)-N1-(5'-phosphoribosyl)acetamidine <=> Aminoimidazole ribotide. ATP + 2-(Formamido)-N1-(5'-phosphoribosyl)acetamidine <=> ADP + Orthophosphate + Aminoimidazole ribotide (R04208, EC 6.3.3.1). Catalysed by phosphoribosylamine--glycine ligase / phosphoribosylglycinamide formyltransferase / phosphoribosylformylglycinamidine cyclo-ligase: Gart.
* 1-(5-Phospho-D-ribosyl)-5-amino-4-imidazolecarboxylate <=> Aminoimidazole ribotide. 1-(5-Phospho-D-ribosyl)-5-amino-4-imidazolecarboxylate <=> Aminoimidazole ribotide + CO2 (R04209, EC 4.1.1.21). Catalysed by phosphoribosylaminoimidazole carboxylase / phosphoribosylaminoimidazole-succinocarboxamide synthase: Paics (119068988).
* 1-(5-Phospho-D-ribosyl)-5-amino-4-imidazolecarboxylate <=> 1-(5'-Phosphoribosyl)-5-amino-4-(N-succinocarboxamide)-imidazole. ATP + 1-(5-Phospho-D-ribosyl)-5-amino-4-imidazolecarboxylate + L-Aspartate <=> ADP + Orthophosphate + 1-(5'-Phosphoribosyl)-5-amino-4-(N-succinocarboxamide)-imidazole (R04591, EC 6.3.2.6). Catalysed by phosphoribosylaminoimidazole carboxylase / phosphoribosylaminoimidazole-succinocarboxamide synthase: Paics.
* 1-(5'-Phosphoribosyl)-5-amino-4-(N-succinocarboxamide)-imidazole <=> 1-(5'-Phosphoribosyl)-5-amino-4-imidazolecarboxamide. 1-(5'-Phosphoribosyl)-5-amino-4-(N-succinocarboxamide)-imidazole <=> Fumarate + 1-(5'-Phosphoribosyl)-5-amino-4-imidazolecarboxamide (R04559, EC 4.3.2.2). Catalysed by adenylosuccinate lyase: Adsl (119073856).
* 1-(5'-Phosphoribosyl)-5-amino-4-imidazolecarboxamide <=> 1-(5'-Phosphoribosyl)-5-formamido-4-imidazolecarboxamide. 10-Formyltetrahydrofolate + 1-(5'-Phosphoribosyl)-5-amino-4-imidazolecarboxamide <=> Tetrahydrofolate + 1-(5'-Phosphoribosyl)-5-formamido-4-imidazolecarboxamide (R04560, EC 2.1.2.3). Catalysed by phosphoribosylaminoimidazolecarboxamide formyltransferase / IMP cyclohydrolase: 119067355.
* (2S,3S)-3-Hydroxy-2-methylbutanoyl-CoA <=> 2-Methylacetoacetyl-CoA. (2S,3S)-3-Hydroxy-2-methylbutanoyl-CoA + NAD+ <=> 2-Methylacetoacetyl-CoA + NADH + H+ (R04203, EC 1.1.1.178, 1.1.1.35). Catalysed by 3-hydroxyacyl-CoA dehydrogenase: 119082371, 119082373; 3-hydroxyacyl-CoA dehydrogenase / 3-hydroxy-2-methylbutyryl-CoA dehydrogenase: 119077639, scu (119083641).
* (2S,3S)-3-Hydroxy-2-methylbutanoyl-CoA <=> 2-Methylbut-2-enoyl-CoA. (2S,3S)-3-Hydroxy-2-methylbutanoyl-CoA <=> 2-Methylbut-2-enoyl-CoA + H2O (R04204, EC 4.2.1.17). Catalysed by enoyl-CoA hydratase: Echs1; enoyl-CoA hydratase / long-chain 3-hydroxyacyl-CoA dehydrogenase: Mtpalpha.
* Lathosterol <=> 7-Dehydrocholesterol. Lathosterol + 2 Ferrocytochrome b5 + Oxygen + 2 H+ <=> 7-Dehydrocholesterol + 2 Ferricytochrome b5 + 2 H2O (R07215, EC 1.14.19.20). Catalysed by Delta7-sterol 5-desaturase: 119070895.
* 1,7-Dimethylxanthine <=> 1,7-Dimethyluric acid. 1,7-Dimethylxanthine + Oxygen + H2O <=> 1,7-Dimethyluric acid + Hydrogen peroxide (R07977, EC 1.17.3.2). Catalysed by xanthine dehydrogenase/oxidase: 119066738, 119070653, 119073438, 119073440, 119073442, 119074993, 119078880, 119079462, 119081720, ry (119082763), 119083861.
* Very-long-chain (3R)-3-hydroxyacyl-CoA <=> Very-long-chain 3-oxoacyl-CoA. Very-long-chain (3R)-3-hydroxyacyl-CoA + NADP+ <=> Very-long-chain 3-oxoacyl-CoA + NADPH + H+ (R10826, EC 1.1.1.330). Catalysed by 17beta-estradiol 17-dehydrogenase / very-long-chain 3-oxoacyl-CoA reductase: 119067540, spidey (119067809), 119069149, 119069150, 119072518, 119078942, 119082828.
* Very-long-chain (3R)-3-hydroxyacyl-CoA <=> Very-long-chain trans-2,3-dehydroacyl-CoA. Very-long-chain (3R)-3-hydroxyacyl-CoA <=> Very-long-chain trans-2,3-dehydroacyl-CoA + H2O (R10827, EC 4.2.1.134). Catalysed by very-long-chain (3R)-3-hydroxyacyl-CoA dehydratase: Hacd2 (119074643), Hacd1 (119076485).
* Very-long-chain trans-2,3-dehydroacyl-CoA <=> Very-long-chain acyl-CoA. Very-long-chain acyl-CoA + NADP+ <=> Very-long-chain trans-2,3-dehydroacyl-CoA + NADPH + H+ (R10828, EC 1.3.1.93). Catalysed by very-long-chain enoyl-CoA reductase: Sc2 (119072652).
* UDP-glucose <=> D-Glucose 1-phosphate. UTP + D-Glucose 1-phosphate <=> Diphosphate + UDP-glucose (R00289, EC 2.7.7.9). Catalysed by UTP--glucose-1-phosphate uridylyltransferase: UGP (119074881).
* UDP-glucose <=> Amylose. UDP-glucose + Amylose <=> UDP + Amylose (R00292, EC 2.4.1.11). Catalysed by glycogen synthase: GlyS (119074199).
* D-Fructose <=> D-Fructose 6-phosphate. ATP + D-Fructose <=> ADP + D-Fructose 6-phosphate (R00760, EC 2.7.1.1). Catalysed by hexokinase: 119066381, Hex-A, 119079496, 119081039, 119083460.
* Sucrose <=> D-Fructose. Sucrose + H2O <=> D-Fructose + D-Glucose (R00801, EC 3.2.1.20, 3.2.1.26). Catalysed by alpha-glucosidase: 119066402, 119068349, 119073485, 119073487, 119074757, 119077079, 119077080, 119080831, 119083941, 119083998; beta-fructofuranosidase: 119066849, 119069964, 119071900.
* UDP-glucose <=> alpha,alpha'-Trehalose 6-phosphate. UDP-glucose + alpha-D-Glucose 6-phosphate <=> UDP + alpha,alpha'-Trehalose 6-phosphate (R02737, EC 2.4.1.15). Catalysed by trehalose 6-phosphate synthase/phosphatase: Tps1 (119078863).
* alpha,alpha'-Trehalose 6-phosphate <=> alpha,alpha-Trehalose. alpha,alpha'-Trehalose 6-phosphate + H2O <=> alpha,alpha-Trehalose + Orthophosphate (R02778, EC 3.1.3.12). Catalysed by trehalose 6-phosphate phosphatase: 119076539, 119082236; trehalose 6-phosphate synthase/phosphatase: Tps1.
* (S)-3-Methyl-2-oxopentanoic acid + Enzyme N6-(lipoyl)lysine <=> [Dihydrolipoyllysine-residue (2-methylpropanoyl)transferase] S-(2-methylbutanoyl)dihydrolipoyllysine + CO2 (R04225, EC 1.2.4.4). Catalysed by 2-oxoisovalerate dehydrogenase E1 component subunit alpha: BckdhA (119075723); 2-oxoisovalerate dehydrogenase E1 component subunit beta: BckdhB (119082349).
* Prephytoene diphosphate <=> all-trans-Phytoene + Diphosphate (R07270, EC 2.5.1.32). Catalysed by 15-cis-phytoene synthase / lycopene beta-cyclase: 119078123.
* Episterol + 2 Ferrocytochrome b5 + Oxygen + 2 H+ <=> 5,7,24(28)-Ergostatrienol + 2 Ferricytochrome b5 + 2 H2O (R07505). Catalysed by Delta7-sterol 5-desaturase: 119070895.
* Enzyme N6-(dihydrolipoyl)lysine + NAD+ <=> Enzyme N6-(lipoyl)lysine + NADH + H+ (R07618, EC 1.8.1.4). Catalysed by dihydrolipoyl dehydrogenase: 119083169.

Other genes on the map:
* 119079520: putative inositol monophosphatase 3 [K15759; EC 3.1.3.7]
* 119067397: hercynylcysteine sulfoxide lyase-like [K20247; EC 4.4.1.36]
* 119075272: hercynylcysteine sulfoxide lyase-like isoform X1 [K20247; EC 4.4.1.36]

Modules complete in this genome:
* C10-C20 isoprenoid biosynthesis, non-plant eukaryotes (M00367)
* Lycopene biosynthesis, geranylgeranyl-PP => lycopene (M00097)
* Heme biosynthesis, animals and fungi, glycine => heme (M00868)
